One subsystem of AGORA2 Escherichia coli KTE224, a genome-scale metabolic model of Escherichia coli KTE224, version 2.01: 38 reactions and 73 genes.

reaction | equation | compartment | EC | gene rule | PMID
6-phospho-beta-glucosidase | H2O + Salicin 6-phosphate -> 2-(Hydroxymethyl)phenol + D-Glucose 6-phosphate | cytosol | 3.2.1.86 | WP_000012593.1 or WP_000643244.1 or WP_000110352.1 or A17M_RS12285 or A17M_RS05460 or A17M_RS00770 or WP_000078750.1 or WP_001350137.1 | -
alpha-D-Glucose 6-phosphate ketol-isomerase | D-Glucose 6-phosphate <-> beta-D-glucose 6-phosphate | cytosol | 5.3.1.9 | A17M_RS21980 or WP_000789981.1 | -
beta-D-Glucose 6-phosphate ketol-isomerase | beta-D-glucose 6-phosphate <-> D-Fructose 6-phosphate | cytosol | 5.3.1.9 | WP_000789981.1 or A17M_RS21980 | -
Phosphofructokinase | ATP + D-Fructose 6-phosphate -> ADP + D-Fructose 1,6-bisphosphate + H+ | cytosol | 2.7.1.11 | 1181770.3.1859_23.peg or 1181770.3.4337_22.peg | -
Fructose-Bisphosphate Aldolase | D-Fructose 1,6-bisphosphate <-> Dihydroxyacetone phosphate + Glyceraldehyde 3-phosphate | cytosol | 4.1.2.13 | 1181770.3.2314_4.peg or 1181770.3.3145_5.peg or 1181770.3.3872_5.peg | -
Triose-Phosphate Isomerase | Dihydroxyacetone phosphate <-> Glyceraldehyde 3-phosphate | cytosol | 5.3.1.1 | 1181770.3.4340_45.peg | -
Glyceraldehyde-3-Phosphate Dehydrogenase | Glyceraldehyde 3-phosphate + NAD+ + phosphate <-> 3-Phospho-D-glyceroyl phosphate + H+ + NADH | cytosol | 1.2.1.12, 1.2.1.59 | 1181770.3.1570_11.peg | -
Acylphosphatase | 3-Phospho-D-glyceroyl phosphate + H2O -> 3-Phospho-D-glycerate + H+ + phosphate | cytosol | 3.6.1.7 | A17M_RS15145 | -
Phosphoglycerate Kinase | 3-Phospho-D-glycerate + ATP <-> 3-Phospho-D-glyceroyl phosphate + ADP | cytosol | 2.7.2.3 | 1181770.3.3146_30.peg | -
Diphosphoglyceromutase | 3-Phospho-D-glyceroyl phosphate <-> 2,3-bisphosphonato-D-glycerate(5-) + H+ | cytosol | 5.4.2.4 | A17M_RS09550 | -
Phosphoglycerate Mutase | D-Glycerate 2-phosphate <-> 3-Phospho-D-glycerate | cytosol | 5.4.2.1, 5.4.2.11, 5.4.2.12 | 1181770.3.37_33.peg or 1181770.3.813_33.peg | -
Fructose-Bisphosphatase | D-Fructose 1,6-bisphosphate + H2O -> D-Fructose 6-phosphate + phosphate | cytosol | 3.1.3.11 | 1181770.3.3155_10.peg or 1181770.3.4346_10.peg or 1181770.3.4785_8.peg | -
Glucose-6-Phosphate Isomerase | D-Glucose 6-phosphate <-> D-Fructose 6-phosphate | cytosol | 5.3.1.9 | 1181770.3.4456_27.peg | -
phosphoglucomutase | beta D-Glucose 1-phosphate <-> beta-D-glucose 6-phosphate | cytosol | 5.4.2.2 | (WP_000775770.1 or A17M_RS13045) or (WP_000775770.1 or A17M_RS13045) | -
Phosphoglucomutase | D-Glucose 1-phosphate <-> D-Glucose 6-phosphate | cytosol | 5.4.2.2, 5.4.2.5, 5.4.2.8 | (WP_001295873.1 or A17M_RS16630) or (WP_000775770.1 or A17M_RS13045) | -
Salicin 6 phosphate glucohydrolase | H2O + Salicin 6-phosphate -> 2-(Hydroxymethyl)phenol + beta-D-glucose 6-phosphate | cytosol | 3.2.1.86 | A17M_RS06420 or (A17M_RS12285 or A17M_RS05460 or A17M_RS00770 or WP_000078750.1 or WP_001350137.1 or WP_000012593.1 or WP_000643244.1 or WP_000110352.1) or (WP_000012593.1 or WP_000643244.1 or WP_000110352.1 or A17M_RS05460 or A17M_RS12285 or WP_000078750.1 or WP_001350137.1 or A17M_RS00770) | -
Arbutin 6-phosphate glucohydrolase | Arbutin 6-phosphate + H2O -> D-Glucose 6-phosphate + Hydroquinone | cytosol | 3.2.1.86 | WP_000643244.1 or WP_000012593.1 or WP_000110352.1 or A17M_RS05460 or A17M_RS12285 or WP_001350137.1 or WP_000078750.1 or A17M_RS00770 | -
Arbutin 6-phosphate glucohydrolase | Arbutin 6-phosphate + H2O -> beta-D-glucose 6-phosphate + Hydroquinone | cytosol | 3.2.1.86 | A17M_RS06420 or (WP_000643244.1 or WP_000012593.1 or WP_000110352.1 or A17M_RS12285 or A17M_RS05460 or A17M_RS00770 or WP_001350137.1 or WP_000078750.1) or (A17M_RS05460 or A17M_RS12285 or WP_000078750.1 or WP_001350137.1 or A17M_RS00770 or WP_000012593.1 or WP_000643244.1 or WP_000110352.1) | -
alpha-D-Hexose 1-phosphate 1,6-phosphomutase | alpha-D-Hexose 1-phosphate <-> alpha-D-Hexose 6-phosphate | cytosol | - | WP_000775770.1 or A17M_RS13045 | -
alcohol dehydrogenase (ethanol) | Ethanol + NAD+ <-> Acetaldehyde + H+ + NADH | cytosol | 1.1.1.1, 1.1.1.71 | (A17M_RS18355 or A17M_RS13420 or A17M_RS12540 or A17M_RS20295 or WP_001058819.1 or A17M_RS22775 or A17M_RS16690 or WP_000737378.1 or WP_000234751.1 or A17M_RS01425) or (A17M_RS16690 or WP_000737378.1 or WP_000234751.1 or A17M_RS01425 or A17M_RS22775 or A17M_RS12540 or A17M_RS13420 or A17M_RS20295 or WP_001058819.1 or A17M_RS18355) | -
Aldehyde Dehydrogenase (Acetaldehyde, NAD) | Acetaldehyde + H2O + NAD+ -> Acetate + 2 H+ + NADH | cytosol | 1.2.1.3, 1.2.1.5 | WP_000183974.1 or WP_000153502.1 or WP_000115980.1 or WP_001075697.1 | -
Acetyl Coenzyme A Synthetase | Acetate + ATP + CoA -> Acetyl-CoA + AMP + Diphosphate | cytosol | 6.2.1.1 | A17M_RS21720 or WP_000078222.1 | -
pyruvate dehydrogenase (dihydrolipoamide) reversible | S-Acetyldihydrolipoamide + CoA <-> Acetyl-CoA + dihydrolipoamide | cytosol | 2.3.1.12 | A17M_RS23320 | -
pyruvate dehydrogenase (dihydrolipoamide dehydrogenase) | dihydrolipoamide + NAD+ -> H+ + lipoamide + NADH | cytosol | 1.8.1.4 | A17M_RS23315 or A17M_RS21835 or A17M_RS23315 or A17M_RS18475 | -
aldehyde dehydrogenase D glyceraldehyde NAD | D-Glyceraldehyde + H2O + NAD+ -> D-glycerate + 2 H+ + NADH | cytosol | - | WP_000183974.1 or WP_000153502.1 or WP_000115980.1 or WP_001075697.1 | -
6-phospho-beta-glucosidase | 6-Phospho-beta-D-glucosyl-(1,4)-D-glucose + H2O -> D-Glucose 6-phosphate + D-glucose | cytosol | 3.2.1.86 | (A17M_RS00770 or WP_000078750.1 or WP_001350137.1 or A17M_RS12285 or A17M_RS05460 or WP_000110352.1 or WP_000012593.1 or WP_000643244.1) or (WP_000110352.1 or WP_000643244.1 or WP_000012593.1 or A17M_RS00770 or WP_001350137.1 or WP_000078750.1 or A17M_RS12285 or A17M_RS05460) | -
aldose 1-epimerase (glucose), reversible | beta D-glucose <-> D-glucose | cytosol | 5.1.3.3 | (A17M_RS22760 or A17M_RS16390) or A17M_RS16375 | -
Hexokinase (D-Glucose:ATP) | ATP + D-glucose -> ADP + D-Glucose 6-phosphate + H+ | cytosol | 2.7.1.1, 2.7.1.2 | A17M_RS07990 or WP_000170341.1 | -
Enolase | D-Glycerate 2-phosphate <-> H2O + Phosphoenolpyruvate | cytosol | 4.2.1.11 | 1181770.3.2988_3.peg | -
Pyruvate Kinase | ADP + H+ + Phosphoenolpyruvate -> ATP + Pyruvate | cytosol | 2.7.1.40 | 1181770.3.1811_36.peg or 1181770.3.1993_36.peg | -
L-Lactate Dehydrogenase | L-lactate + NAD+ <-> H+ + NADH + Pyruvate | cytosol | 1.1.1.27 | (A17M_RS21095 or A17M_RS01350) or (A17M_RS01350 or A17M_RS21095) | -
phosphoenolpyruvate synthase | ATP + H2O + Pyruvate -> AMP + 2 H+ + Phosphoenolpyruvate + phosphate | cytosol | 2.7.9.2 | A17M_RS11605 or WP_000069381.1 | -
fructose-1-phosphate kinase | ATP + D-Fructose 1-phosphate -> ADP + D-Fructose 1,6-bisphosphate + H+ | cytosol | 2.7.1.56 | ((A17M_RS08995 or WP_000091263.1) and unknown gene) or (A17M_RS16385 or WP_001546546.1) | -
Glucose-1-phosphatase, irreversible | D-Glucose 1-phosphate + H2O -> D-glucose + phosphate | cytosol | - | A17M_RS15020 | -
glucose-1-phosphate adenylyltransferase | ATP + D-Glucose 1-phosphate + H+ -> ADP alpha-D-glucoside(2-) + Diphosphate | cytosol | 2.7.7.27 | (WP_000253971.1 or A17M_RS02240) and unknown gene | -
ATPD-glucose 6-phosphotransferase | ATP + beta D-glucose -> ADP + beta-D-glucose 6-phosphate + H+ | cytosol | 2.7.1.1 | WP_000170341.1 or A17M_RS07990 | -
3-Phospho-D-erythronate hydro-lyase | 3-Phospho-D-erythronate <-> H2O + Phosphoenol-4-deoxy-3-tetrulosonate | cytosol | - | A17M_RS08520 or WP_001255607.1 | -
Phosphofructokinase | ATP + D-Tagatose 6-phosphate -> ADP + H+ + D-Tagatose 1,6-biphosphate | cytosol | 2.7.1.11 | (unknown gene and (WP_000091263.1 or A17M_RS08995)) or A17M_RS22595 or (WP_001546546.1 or A17M_RS16385) | -

Subsystem: Glycolysis/gluconeogenesis